Aquifex_aeolicus_VF5_SEED_model (yw595/SEED): Pentose phosphate pathway
Organism: Aquifex aeolicus VF5
5 reactions and 4 genes.

1. Sedoheptulose-7-phosphate:D-glyceraldehyde-3-phosphate (rxn01333), EC 2.2.1.2
   Glyceraldehyde3-phosphate + Sedoheptulose7-phosphate <-> D-fructose-6-phosphate + D-Erythrose4-phosphate  (cytosol)
   Genes: peg.95

2. D-Fructose 6-phosphate:D-glyceraldehyde-3-phosphate glycolaldehyde (rxn00785), EC 2.2.1.1
   D-fructose-6-phosphate + Glyceraldehyde3-phosphate <-> D-Xylulose5-phosphate + D-Erythrose4-phosphate  (cytosol)
   Genes: peg.1223

3. D-Ribulose-5-phosphate 3-epimerase (rxn01116), EC 5.1.3.1
   D-Ribulose5-phosphate <-> D-Xylulose5-phosphate  (cytosol)
   Genes: peg.676

4. Sedoheptulose-7-phosphate:D-glyceraldehyde-3-phosphate (rxn01200), EC 2.2.1.1
   Glyceraldehyde3-phosphate + Sedoheptulose7-phosphate <-> ribose-5-phosphate + D-Xylulose5-phosphate  (cytosol)
   Genes: peg.1223

5. beta-D-Glucose-6-phosphate:NADP+ 1-oxoreductase (rxn01975), EC 1.1.1.49
   NADP + beta-D-Glucose 6-phosphate <-> NADPH + H+ + 6-phospho-D-glucono-1-5-lactone  (cytosol)
   Genes: peg.362

Genes: peg.1223, peg.95, peg.676, peg.362